# Glycine, serine and threonine metabolism - Chlamydia trachomatis L2/434/Bu(i)
KEGG pathway ctli00260
Organism: Chlamydia trachomatis L2/434/Bu(i) (Prokaryotes > Bacteria > Chlamydiota > Chlamydia)
Derived from the reference map by orthology, which does not show that the pathway is active here.
Only part of this genome's gene assignments is listed here.
Class: Metabolism > Amino acid metabolism

[Reactions]
  L-Aspartate => 4-Phospho-L-aspartate. ATP + L-Aspartate <=> ADP + 4-Phospho-L-aspartate (R00480, EC 2.7.2.4). Catalysed by aspartate kinase: CTLINITIAL_03220.
  4-Phospho-L-aspartate => L-Aspartate 4-semialdehyde. L-Aspartate 4-semialdehyde + Orthophosphate + NADP+ <=> 4-Phospho-L-aspartate + NADPH + H+ (R02291, EC 1.2.1.11). Catalysed by aspartate-semialdehyde dehydrogenase: CTLINITIAL_03225.
  Glycine <=> L-Serine. 5,10-Methylenetetrahydrofolate + Glycine + H2O <=> Tetrahydrofolate + L-Serine (R00945, EC 2.1.2.1). Catalysed by glycine hydroxymethyltransferase: CTLINITIAL_03590.
  Dihydrolipoylprotein => Lipoylprotein. Dihydrolipoylprotein + NAD+ <=> Lipoylprotein + NADH + H+ (R03815, EC 1.8.1.4). Catalysed by dihydrolipoyl dehydrogenase: CTLINITIAL_04270.
  L-Serine => Phosphatidylserine. CDP-diacylglycerol + L-Serine <=> CMP + Phosphatidylserine (R01800, EC 2.7.8.8). Catalysed by CDP-diacylglycerol---serine O-phosphatidyltransferase: CTLINITIAL_01065.
  L-Serine => L-Tryptophan. L-Serine + Indoleglycerol phosphate <=> L-Tryptophan + D-Glyceraldehyde 3-phosphate + H2O (R02722, EC 4.2.1.20). Catalysed by tryptophan synthase alpha chain: CTLINITIAL_02235; tryptophan synthase beta chain: CTLINITIAL_02230.
  2-Phospho-D-glycerate <=> 3-Phospho-D-glycerate (R01518, EC 5.4.2.11). Catalysed by 2,3-bisphosphoglycerate-dependent phosphoglycerate mutase: CTLINITIAL_00485.
